Pathway: Biosynthesis of nucleotide sugars - Pituophis catenifer annectens (San Diego gophersnake)
KEGG pathway pcae01250
Organism: Pituophis catenifer annectens (San Diego gophersnake) (Eukaryotes > Animals > Reptiles > Squamata)
Genes are placed on KEGG's reference pathway by orthology. The organism may not use every step.
Class: Pathway map

CMP-Neu5Ac/Neu5Gc biosynthesis, animals, UDP-GlcNAc => CMP-Neu5Ac => CMP-Neu5Gc (module M00955, complete in this genome)
1) UDP-N-acetyl-alpha-D-glucosamine => N-Acetyl-D-mannosamine. UDP-N-acetyl-alpha-D-glucosamine + H2O <=> N-Acetyl-D-mannosamine + UDP (R00414, EC 3.2.1.183). Catalysed by bifunctional UDP-N-acetylglucosamine 2-epimerase / N-acetylmannosamine kinase: GNE (139313127).
2) N-Acetyl-D-mannosamine => N-Acetyl-D-mannosamine 6-phosphate. ATP + N-Acetyl-D-mannosamine <=> ADP + N-Acetyl-D-mannosamine 6-phosphate (R02705, EC 2.7.1.60). Catalysed by bifunctional UDP-N-acetylglucosamine 2-epimerase / N-acetylmannosamine kinase: GNE.
3) N-Acetyl-D-mannosamine 6-phosphate => N-Acetylneuraminate 9-phosphate. N-Acetylneuraminate 9-phosphate + Orthophosphate <=> N-Acetyl-D-mannosamine 6-phosphate + Phosphoenolpyruvate + H2O (R04435, EC 2.5.1.56, 2.5.1.57). Catalysed by sialic acid synthase: NANS (139311098).
4) N-Acetylneuraminate 9-phosphate => N-Acetylneuraminate. N-Acetylneuraminate 9-phosphate + H2O <=> N-Acetylneuraminate + Orthophosphate (R01805, EC 3.1.3.29). Catalysed by N-acylneuraminate-9-phosphatase: NANP (139321507).
5) N-Acetylneuraminate <=> CMP-N-acetylneuraminate. CTP + N-Acetylneuraminate <=> Diphosphate + CMP-N-acetylneuraminate (R01117, EC 2.7.7.43). Catalysed by N-acylneuraminate/3-deoxy-D-glycero-D-galacto-nononate cytidylyltransferase: CMAS (139319481).
6) CMP-N-acetylneuraminate <=> CMP-N-glycoloylneuraminate. Reaction R01115. No gene is listed for this step.

UDP-GlcNAc biosynthesis, eukaryotes, Fru-6P => UDP-GlcNAc (module M00892, complete in this genome)
1) D-Fructose 6-phosphate => D-Glucosamine 6-phosphate. L-Glutamine + D-Fructose 6-phosphate <=> L-Glutamate + D-Glucosamine 6-phosphate (R00768, EC 2.6.1.16). Catalysed by glutamine---fructose-6-phosphate transaminase (isomerizing): GFPT2 (139309697).
2) D-Glucosamine 6-phosphate => N-Acetyl-D-glucosamine 6-phosphate. Acetyl-CoA + D-Glucosamine 6-phosphate <=> CoA + N-Acetyl-D-glucosamine 6-phosphate (R02058, EC 2.3.1.4). Catalysed by glucosamine-phosphate N-acetyltransferase: GNPNAT1 (139308205).
3) N-Acetyl-D-glucosamine 6-phosphate <=> N-Acetyl-alpha-D-glucosamine 1-phosphate (R08193, EC 5.4.2.3). Catalysed by phosphoacetylglucosamine mutase: PGM3 (139308914), 139324579.
4) N-Acetyl-alpha-D-glucosamine 1-phosphate => UDP-N-acetyl-alpha-D-glucosamine. UTP + N-Acetyl-alpha-D-glucosamine 1-phosphate <=> Diphosphate + UDP-N-acetyl-alpha-D-glucosamine (R00416, EC 2.7.7.23). Catalysed by UDP-N-acetylglucosamine/UDP-N-acetylgalactosamine diphosphorylase: UAP1 (139313759), UAP1L1 (139325641).

UDP-Glc biosynthesis, Glc => UDP-Glc (module M00549, complete in this genome)
1) alpha-D-Glucose => alpha-D-Glucose 6-phosphate. ATP + alpha-D-Glucose <=> ADP + alpha-D-Glucose 6-phosphate (R01786, EC 2.7.1.1, 2.7.1.2). Catalysed by hexokinase: HK3 (139309647), HK1 (139318043), 139318044; glucokinase: GCK (139323308).
2) alpha-D-Glucose 6-phosphate => D-Glucose 1-phosphate. D-Glucose 1-phosphate <=> alpha-D-Glucose 6-phosphate (R00959, EC 5.4.2.2). Catalysed by phosphoglucomutase: PGM1 (139315200); phosphoglucomutase / phosphopentomutase: PGM2 (139320764).
3) D-Glucose 1-phosphate => UDP-glucose. UTP + D-Glucose 1-phosphate <=> Diphosphate + UDP-glucose (R00289, EC 2.7.7.9). Catalysed by UTP--glucose-1-phosphate uridylyltransferase: UGP2 (139309023).

GDP-Man biosynthesis, Man => GDP-Man (module M01015, complete in this genome)
1) D-Mannose => D-Mannose 6-phosphate. ATP + D-Mannose <=> ADP + D-Mannose 6-phosphate (R01326, EC 2.7.1.1). Catalysed by hexokinase: HK3, HK1, 139318044.
2) D-Mannose 6-phosphate <=> D-Mannose 1-phosphate (R01818, EC 5.4.2.8). Catalysed by phosphomannomutase: PMM1 (139319348), PMM2 (139325226).
3) D-Mannose 1-phosphate => GDP-mannose. GTP + D-Mannose 1-phosphate <=> Diphosphate + GDP-mannose (R00885, EC 2.7.7.13). Catalysed by mannose-1-phosphate guanylyltransferase: GMPPB (139312379), GMPPA (139327353).

UDP-Gal biosynthesis, Gal => UDP-Gal (module M00554, complete in this genome)
1) alpha-D-Galactose => alpha-D-Galactose 1-phosphate. ATP + alpha-D-Galactose <=> ADP + alpha-D-Galactose 1-phosphate (R01092, EC 2.7.1.6). Catalysed by galactokinase: GALK1 (139310457).
2) alpha-D-Galactose 1-phosphate => UDP-alpha-D-galactose. UDP-glucose + alpha-D-Galactose 1-phosphate <=> D-Glucose 1-phosphate + UDP-alpha-D-galactose (R00955, EC 2.7.7.12). Catalysed by UDPglucose--hexose-1-phosphate uridylyltransferase: GALT (139313389).

GDP-L-Fuc biosynthesis, GDP-Man => GDP-L-Fuc (module M01016, complete in this genome)
1) GDP-mannose => GDP-4-dehydro-6-deoxy-D-mannose. GDP-mannose <=> GDP-4-dehydro-6-deoxy-D-mannose + H2O (R00888, EC 4.2.1.47). Catalysed by GDPmannose 4,6-dehydratase: GMDS (139316007).
2) GDP-4-dehydro-6-deoxy-D-mannose => GDP-L-fucose. GDP-L-fucose + NADP+ <=> GDP-4-dehydro-6-deoxy-D-mannose + NADPH + H+ (R05692, EC 1.1.1.271). Catalysed by GDP-L-fucose synthase: GFUS (139315559).

UDP-Xyl/L-Ara biosynthesis, UDP-Glc => UDP-Xyl => UDP-L-Ala (module M00997, partly present)
1) UDP-glucose => UDP-glucuronate. UDP-glucose + H2O + 2 NAD+ <=> UDP-glucuronate + 2 NADH + 2 H+ (R00286, EC 1.1.1.22). Catalysed by UDPglucose 6-dehydrogenase: UGDH (139320358).
2) UDP-glucuronate => UDP-D-xylose. UDP-glucuronate <=> UDP-D-xylose + CO2 (R01384, EC 4.1.1.35). Catalysed by UDP-glucuronate decarboxylase: UXS1 (139316524).
3) UDP-D-xylose <=> UDP-L-arabinose. Reaction R01473. No gene is listed for this step.

Further reactions
  dTDP-glucose => dTDP-4-oxo-6-deoxy-D-glucose. dTDP-glucose <=> dTDP-4-oxo-6-deoxy-D-glucose + H2O (R06513, EC 4.2.1.46). Catalysed by dTDP-glucose 4,6-dehydratase: TGDS (139316418).
  N-Acetyl-alpha-D-galactosamine 1-phosphate => UDP-N-acetyl-D-galactosamine. UTP + N-Acetyl-alpha-D-galactosamine 1-phosphate <=> Diphosphate + UDP-N-acetyl-D-galactosamine (R10183, EC 2.7.7.83). Catalysed by UDP-N-acetylglucosamine/UDP-N-acetylgalactosamine diphosphorylase: UAP1, UAP1L1.
  D-Mannose 6-phosphate => 3-Deoxy-D-glycero-D-galacto-non-2-ulopyranosonate 9-phosphate. Phosphoenolpyruvate + D-Mannose 6-phosphate + H2O <=> 3-Deoxy-D-glycero-D-galacto-non-2-ulopyranosonate 9-phosphate + Orthophosphate (R11439, EC 2.5.1.132). Catalysed by sialic acid synthase: NANS.
  3-Deoxy-D-glycero-D-galacto-non-2-ulopyranosonate => CMP-3-deoxy-D-glycero-D-galacto-non-2-ulopyranosonate. CTP + 3-Deoxy-D-glycero-D-galacto-non-2-ulopyranosonate <=> Diphosphate + CMP-3-deoxy-D-glycero-D-galacto-non-2-ulopyranosonate (R11441, EC 2.7.7.92). Catalysed by N-acylneuraminate/3-deoxy-D-glycero-D-galacto-nononate cytidylyltransferase: CMAS.
  myo-Inositol => D-Glucuronate. myo-Inositol + Oxygen <=> D-Glucuronate + H2O (R01184, EC 1.13.99.1). Catalysed by inositol oxygenase: MIOX (139319517).
  N-Acetyl-D-glucosamine => N-Acetyl-D-glucosamine 6-phosphate. ATP + N-Acetyl-D-glucosamine <=> ADP + N-Acetyl-D-glucosamine 6-phosphate (R01201, EC 2.7.1.59). Catalysed by N-acetylglucosamine kinase: NAGK (139320313).
  UDP-glucose <=> UDP-alpha-D-galactose (R00291, EC 5.1.3.2). Catalysed by UDP-glucose 4-epimerase: GALE (139321406).
  L-Fucose 1-phosphate => GDP-L-fucose. GTP + L-Fucose 1-phosphate <=> Diphosphate + GDP-L-fucose (R01951, EC 2.7.7.30). Catalysed by fucose-1-phosphate guanylyltransferase: FPGT (139315187).
  alpha-D-Glucose 6-phosphate <=> D-Fructose 6-phosphate (R13199, EC 5.3.1.9). Catalysed by glucose-6-phosphate isomerase: GPI (139323374).
  D-Fructose => D-Fructose 6-phosphate. ATP + D-Fructose <=> ADP + D-Fructose 6-phosphate (R00760, EC 2.7.1.1). Catalysed by hexokinase: HK3, HK1, 139318044.
  D-Glucosamine => D-Glucosamine 6-phosphate. ATP + D-Glucosamine <=> ADP + D-Glucosamine 6-phosphate (R01961, EC 2.7.1.1). Catalysed by hexokinase: HK3, HK1, 139318044.
  N-Acetyl-D-galactosamine => N-Acetyl-alpha-D-galactosamine 1-phosphate. N-Acetyl-D-galactosamine + ATP <=> N-Acetyl-alpha-D-galactosamine 1-phosphate + ADP (R08967, EC 2.7.1.157). Catalysed by N-acetylgalactosamine kinase: GALK2 (139323872).

Modules complete in this genome
  UDP-Glc biosynthesis, Glc => UDP-Glc (M00549)
  UDP-Gal biosynthesis, Gal => UDP-Gal (M00554)
  UDP-GlcNAc biosynthesis, eukaryotes, Fru-6P => UDP-GlcNAc (M00892)
  CMP-Neu5Ac/Neu5Gc biosynthesis, animals, UDP-GlcNAc => CMP-Neu5Ac => CMP-Neu5Gc (M00955)
  GDP-L-Fuc biosynthesis, GDP-Man => GDP-L-Fuc (M01016)
  UDP-GlcNAc biosynthesis, GlcNAc => UDP-GlcNAc (M01003)
  GDP-Man biosynthesis, Man => GDP-Man (M01015)
